One subsystem of AGORA2 Enterococcus faecalis Fly1, a genome-scale metabolic model of Enterococcus faecalis Fly1, version 2.01: 175 reactions and 186 genes (part 1 of 2).

- 1,5-Diaminopentane [cytosol] → 1,5-Diaminopentane [extracellular space]. 1,5-Diaminopentane (cadaverine) export, no gene assigned.
- 2-Oxobutanoate [extracellular space] + H+ [extracellular space] ⇌ 2-Oxobutanoate [cytosol] + H+ [cytosol]. 2-Oxobutanoate transport via proton symport, reversible, no gene assigned.
- 4-Aminobenzoate [extracellular space] + H+ [extracellular space] → 4-Aminobenzoate [cytosol] + H+ [cytosol]. 4-aminobenzoic acid transport via proton symport, no gene assigned.
- 5-Fluorouracil [extracellular space] ⇌ 5-Fluorouracil [cytosol]. 5-Fluorouracil transport via Faciliated Diffusion, no gene assigned.
- Acetaldehyde [extracellular space] ⇌ Acetaldehyde [cytosol]. Acetaldehyde Reversible Transport, no gene assigned.
- N-acetyl-D-glucosamine [extracellular space] + H+ [extracellular space] → N-acetyl-D-glucosamine [cytosol] + H+ [cytosol]. N-acetylglucosamine transport via proton symport irreversible, no gene assigned.
- N-acetyl-D-glucosamine [extracellular space] + Phosphoenolpyruvate [cytosol] → N-acetyl-D-glucosamine 6-phosphate(2-) [cytosol] + Pyruvate [cytosol]. N-Acetyl-D-glucosamine transport via PEP:Pyr PTS (EC 2.7.1.69), encoded by EFKG_RS15105 and EFKG_RS15105 and unknown gene and EFKG_RS07135.
- H+ [extracellular space] + Pyruvate [extracellular space] ⇌ H+ [cytosol] + Pyruvate [cytosol]. Transport of Pyruvate Reversible via Proton Symport, no gene assigned.
- (R)-Acetoin [extracellular space] ⇌ (R)-Acetoin [cytosol]. R acetoin diffusion, no gene assigned.
- Acetate [extracellular space] ⇌ Acetate [cytosol]. acetate transporter, no gene assigned.
- Adenine [extracellular space] + H+ [extracellular space] → Adenine [cytosol] + H+ [cytosol]. adenine transport in via proton symport, no gene assigned.
- Adenosine [extracellular space] + H+ [extracellular space] ⇌ Adenosine [cytosol] + H+ [cytosol]. Adenosine Transport Cnt3, no gene assigned.
- Adenosylcobalamin [extracellular space] + ATP [cytosol] + H2O [cytosol] → Adenosylcobalamin [cytosol] + ADP [cytosol] + H+ [cytosol] + phosphate [cytosol]. Adenosylcobalamin transport via ABC system, encoded by 565649.5.1790_55.peg or 565649.5.1791_56.peg.
- L-alanyl-L-aspartate [extracellular space] + ATP [cytosol] + H2O [cytosol] → ADP [cytosol] + L-alanyl-L-aspartate [cytosol] + H+ [cytosol] + phosphate [cytosol]. L-alanyl-L-aspartate transport via ABC system, encoded by (EFKG_RS04955 or EFKG_RS08060) or (EFKG_RS04965 or EFKG_RS08050) or (EFKG_RS04950 or EFKG_RS08055) or (EFKG_RS08035 or EFKG_RS17340 or EFKG_RS05265 or EFKG_RS13770 or EFKG_RS05075 or EFKG_RS15115 or EFKG_RS10485 or EFKG_RS04970 or EFKG_RS09265 or EFKG_RS07585).
- L-alanyl-L-glutamine [extracellular space] + ATP [cytosol] + H2O [cytosol] → ADP [cytosol] + L-alanyl-L-glutamine [cytosol] + H+ [cytosol] + phosphate [cytosol]. L-alanyl-L-glutamine transport via ABC system, encoded by (EFKG_RS08060 or EFKG_RS04955) or (EFKG_RS08050 or EFKG_RS04965) or (EFKG_RS08055 or EFKG_RS04950) or (EFKG_RS07585 or EFKG_RS15115 or EFKG_RS05075 or EFKG_RS10485 or EFKG_RS09265 or EFKG_RS04970 or EFKG_RS05265 or EFKG_RS13770 or EFKG_RS17340 or EFKG_RS08035).
- L-alanyl-L-glutamate [extracellular space] + ATP [cytosol] + H2O [cytosol] → ADP [cytosol] + L-alanyl-L-glutamate [cytosol] + H+ [cytosol] + phosphate [cytosol]. L-alanyl-L-glutamate transport via ABC system, encoded by (EFKG_RS04955 or EFKG_RS08060) or (EFKG_RS08050 or EFKG_RS04965) or (EFKG_RS04950 or EFKG_RS08055) or (EFKG_RS05265 or EFKG_RS13770 or EFKG_RS17340 or EFKG_RS08035 or EFKG_RS07585 or EFKG_RS15115 or EFKG_RS05075 or EFKG_RS10485 or EFKG_RS09265 or EFKG_RS04970).
- L-alanylglycine [extracellular space] + ATP [cytosol] + H2O [cytosol] → ADP [cytosol] + L-alanylglycine [cytosol] + H+ [cytosol] + phosphate [cytosol]. L-alanylglycine transport via ABC system, encoded by (EFKG_RS08060 or EFKG_RS04955) or (EFKG_RS04965 or EFKG_RS08050) or (EFKG_RS04950 or EFKG_RS08055) or (EFKG_RS07585 or EFKG_RS09265 or EFKG_RS04970 or EFKG_RS15115 or EFKG_RS05075 or EFKG_RS10485 or EFKG_RS13770 or EFKG_RS05265 or EFKG_RS17340 or EFKG_RS08035).
- L-alanyl-L-histidine [extracellular space] + ATP [cytosol] + H2O [cytosol] → ADP [cytosol] + L-alanyl-L-histidine [cytosol] + H+ [cytosol] + phosphate [cytosol]. L-alanyl-L-histidine transport via ABC system, encoded by (EFKG_RS04955 or EFKG_RS08060) or (EFKG_RS08050 or EFKG_RS04965) or (EFKG_RS08055 or EFKG_RS04950) or (EFKG_RS08035 or EFKG_RS17340 or EFKG_RS13770 or EFKG_RS05265 or EFKG_RS04970 or EFKG_RS09265 or EFKG_RS15115 or EFKG_RS05075 or EFKG_RS10485 or EFKG_RS07585).
- L-alanyl-L-leucine [extracellular space] + ATP [cytosol] + H2O [cytosol] → ADP [cytosol] + L-alanyl-L-leucine [cytosol] + H+ [cytosol] + phosphate [cytosol]. L-alanyl-L-leucine transport via ABC system, encoded by (EFKG_RS04955 or EFKG_RS08060) or (EFKG_RS04965 or EFKG_RS08050) or (EFKG_RS08055 or EFKG_RS04950) or (EFKG_RS07585 or EFKG_RS09265 or EFKG_RS04970 or EFKG_RS05075 or EFKG_RS10485 or EFKG_RS15115 or EFKG_RS13770 or EFKG_RS05265 or EFKG_RS17340 or EFKG_RS08035).
- L-alanine [extracellular space] ⇌ L-alanine [cytosol]. Transport of Alanine via Pat4, encoded by 565649.5.2343.peg.
- L-alanyl-L-threonine [extracellular space] + ATP [cytosol] + H2O [cytosol] → ADP [cytosol] + L-alanyl-L-threonine [cytosol] + H+ [cytosol] + phosphate [cytosol]. L-alanyl-L-threonine transport via ABC system, encoded by (EFKG_RS08060 or EFKG_RS04955) or (EFKG_RS04965 or EFKG_RS08050) or (EFKG_RS08055 or EFKG_RS04950) or (EFKG_RS07585 or EFKG_RS15115 or EFKG_RS05075 or EFKG_RS10485 or EFKG_RS09265 or EFKG_RS04970 or EFKG_RS05265 or EFKG_RS13770 or EFKG_RS17340 or EFKG_RS08035).
- Allantoin [extracellular space] + H+ [extracellular space] ⇌ Allantoin [cytosol] + H+ [cytosol]. Allatoin transport in via proton symport, encoded by EFKG_RS04230 or (EFKG_RS05440 or WP_002375657.1).
- Arbutin [extracellular space] + Phosphoenolpyruvate [cytosol] → Arbutin 6-phosphate [cytosol] + Pyruvate [cytosol]. arbutin transport via PEP:Pyr PTS, encoded by unknown gene and (EFKG_RS11060 or EFKG_RS06010 or EFKG_RS14650) and (EFKG_RS06010 or EFKG_RS14650 or EFKG_RS11060) and (EFKG_RS11060 or EFKG_RS06010 or EFKG_RS14650) and EFKG_RS07135.
- L-arabinose [extracellular space] + ATP [cytosol] + H2O [cytosol] → ADP [cytosol] + L-arabinose [cytosol] + H+ [cytosol] + phosphate [cytosol]. L-arabinose transport via ABC system (EC 3.6.3.17), encoded by (EFKG_RS12445 and EFKG_RS12440 and EFKG_RS12450) or EFKG_RS08185.
- L-arginine [extracellular space] + ATP [cytosol] + H2O [cytosol] → ADP [cytosol] + L-arginine [cytosol] + H+ [cytosol] + phosphate [cytosol]. L-arginine transport via ABC system (EC 3.6.3.21), encoded by 565649.5.581_30.peg.
- L-arginine [extracellular space] + Ornithine [cytosol] ⇌ L-arginine [cytosol] + Ornithine [extracellular space]. Y+Lat2 Utilized Transport, encoded by 565649.5.1037.peg.
- L-arginine [extracellular space] + H+ [extracellular space] → L-arginine [cytosol] + H+ [cytosol]. L arginine transport in via proton symport, no gene assigned.
- Arsenobetaine [extracellular space] + ATP [cytosol] + H2O [cytosol] → ADP [cytosol] + Arsenobetaine [cytosol] + H+ [cytosol] + phosphate [cytosol]. arsenobetaine transport in via ABC system, encoded by EFKG_RS10865 and EFKG_RS10870 and EFKG_RS10865.
- L-asparagine [extracellular space] + H+ [extracellular space] ⇌ L-asparagine [cytosol] + H+ [cytosol]. L-asparagine reversible transport via proton symport, no gene assigned.
- L-aspartate [extracellular space] + H+ [extracellular space] ⇌ L-aspartate [cytosol] + H+ [cytosol]. L-aspartate reversible transport via proton symport, no gene assigned.
- calcium(2+) [extracellular space] + H+ [cytosol] → calcium(2+) [cytosol] + H+ [extracellular space]. Calcium transport via proton antiport, irreversible, no gene assigned.
- ATP [cytosol] + Cob(I)alamin [extracellular space] + H2O [cytosol] → ADP [cytosol] + Cob(I)alamin [cytosol] + H+ [cytosol] + phosphate [cytosol]. Cob(1)alamin transport via ABC system (EC 3.6.3.33), encoded by unknown gene and EFKG_RS14495 and EFKG_RS14505 and EFKG_RS14500.
- ATP [cytosol] + Cob(II)alamin [extracellular space] + H2O [cytosol] → ADP [cytosol] + Cob(II)alamin [cytosol] + H+ [cytosol] + phosphate [cytosol]. Cob(II)alamin transport via ABC system, encoded by EFKG_RS14505 and EFKG_RS14500 and EFKG_RS14495.
- ATP [cytosol] + Cadmium [cytosol] + H2O [cytosol] → ADP [cytosol] + Cadmium [extracellular space] + H+ [cytosol] + phosphate [cytosol]. cadmium transport out via ABC system (EC 3.6.3.3, 3.6.3.46), encoded by EFKG_RS06150 or EFKG_RS15665 or EFKG_RS07885 or EFKG_RS07350 or EFKG_RS10940.
- cellobiose [extracellular space] + Phosphoenolpyruvate [cytosol] → 6-Phospho-beta-D-glucosyl-(1,4)-D-glucose [cytosol] + Pyruvate [cytosol]. cellobiose transport via PEPPyr PTS, encoded by ((EFKG_RS08550 or EFKG_RS08580 or EFKG_RS16865 or EFKG_RS15020 or EFKG_RS07705 or EFKG_RS09115 or EFKG_RS06115) and EFKG_RS08575) or (EFKG_RS08570 or EFKG_RS13865 or EFKG_RS08545 or EFKG_RS16870).
- ATP [cytosol] + L-cysteinylglycine [extracellular space] + H2O [cytosol] → ADP [cytosol] + L-cysteinylglycine [cytosol] + H+ [cytosol] + phosphate [cytosol]. L-cysteinylglycine transport via ABC system, encoded by (EFKG_RS04955 or EFKG_RS08060) or (EFKG_RS08050 or EFKG_RS04965) or (EFKG_RS04950 or EFKG_RS08055) or (EFKG_RS08035 or EFKG_RS17340 or EFKG_RS13770 or EFKG_RS05265 or EFKG_RS04970 or EFKG_RS09265 or EFKG_RS10485 or EFKG_RS05075 or EFKG_RS15115 or EFKG_RS07585).
- ATP [cytosol] + Choline [extracellular space] + H2O [cytosol] → ADP [cytosol] + Choline [cytosol] + H+ [cytosol] + phosphate [cytosol]. choline transport via ABC system, encoded by EFKG_RS07835 and EFKG_RS07840 and EFKG_RS07850 and EFKG_RS07845.
- ATP [cytosol] + Choline sulfate [extracellular space] + H2O [cytosol] → ADP [cytosol] + Choline sulfate [cytosol] + H+ [cytosol] + phosphate [cytosol]. Choline ABC transport, encoded by EFKG_RS07835 and EFKG_RS07840 and EFKG_RS07850 and EFKG_RS07845.
- Citrate [extracellular space] + H+ [extracellular space] → Citrate [cytosol] + H+ [cytosol]. citrate transport in via proton symport, no gene assigned.
- CO2 [extracellular space] ⇌ CO2 [cytosol]. CO2 Transporter via Diffusion, no gene assigned.
- Co2+ [cytosol] ⇌ Co2+ [extracellular space]. cobalt transport in/out via permease (no H+), encoded by EFKG_RS08420.
- ATP [cytosol] + L-Carnitine [extracellular space] + H2O [cytosol] → ADP [cytosol] + L-Carnitine [cytosol] + H+ [cytosol] + phosphate [cytosol]. L-carnitine transport via ABC system, encoded by EFKG_RS07835 and EFKG_RS07840 and EFKG_RS07850 and EFKG_RS07845.
- cytosine [extracellular space] + H+ [extracellular space] → cytosine [cytosol] + H+ [cytosol]. cytosine transport in via proton symport, encoded by (WP_033623781.1 and unknown gene) or EFKG_RS04230.
- ATP [cytosol] + crotonobetaine [extracellular space] + H2O [cytosol] → ADP [cytosol] + crotonobetaine [cytosol] + H+ [cytosol] + phosphate [cytosol]. Crotono-betaine ABC transport, encoded by EFKG_RS10865 and EFKG_RS10865 and EFKG_RS10870.
- L-cysteine [extracellular space] + H+ [extracellular space] ⇌ L-cysteine [cytosol] + H+ [cytosol]. L-cysteine reversible transport via proton symport, no gene assigned.
- ATP [cytosol] + Dextrin [extracellular space] + H2O [cytosol] → ADP [cytosol] + Dextrin [cytosol] + H+ [cytosol] + phosphate [cytosol]. Dextrin uptake via ABC transporter, no gene assigned.
- ATP [cytosol] + Gemcitabine [extracellular space] + H2O [cytosol] → ADP [cytosol] + Gemcitabine [cytosol] + H+ [cytosol] + phosphate [cytosol]. Gemcitabine (2,2-difluorodeoxycytidine) Purine nucleoside ABC transporter, encoded by 565649.5.1055_22.peg or 565649.5.1056_22.peg or 565649.5.1057_23.peg or 565649.5.1058_24.peg or 565649.5.1059_25.peg.
- 2,2-Difluorodeoxyuridine [cytosol] → 2,2-Difluorodeoxyuridine [extracellular space]. 2,2-Difluorodeoxyuridine export, encoded by 565649.5.1055_22.peg or 565649.5.1056_22.peg or 565649.5.1057_23.peg or 565649.5.1058_24.peg or 565649.5.1059_25.peg.
- L-dopa [extracellular space] + Dopamine [cytosol] ⇌ L-dopa [cytosol] + Dopamine [extracellular space]. L-Dopa/Dopamine antiport, encoded by 565649.5.849.peg.
- L-dopa [extracellular space] + Dopamine [cytosol] + H+ [cytosol] + Sodium [extracellular space] ⇌ L-dopa [cytosol] + Dopamine [extracellular space] + H+ [extracellular space] + Sodium [cytosol]. L-Dopa/Dopamine antiport via Na+ and proton, encoded by 565649.5.850.peg.
- ATP [cytosol] + 2-deoxy-D-ribose [extracellular space] + H2O [cytosol] → ADP [cytosol] + 2-deoxy-D-ribose [cytosol] + H+ [cytosol] + phosphate [cytosol]. Deoxyribose transport via ABC system, encoded by unknown gene and EFKG_RS05625 and unknown genes.
- Ethanolamine [extracellular space] + H+ [extracellular space] → Ethanolamine [cytosol] + H+ [cytosol]. Ethanolamine transport in via proton symport, encoded by EFKG_RS14595.
- Ethanol [extracellular space] + H+ [extracellular space] ⇌ Ethanol [cytosol] + H+ [cytosol]. ethanol reversible transport via proton symport, no gene assigned.
- 5-Fluorocytosine [extracellular space] ⇌ 5-Fluorocytosine [cytosol]. 5-fluorocytosine transport via Faciliated Diffusion, no gene assigned.
- ATP [cytosol] + Fe2+ [extracellular space] + H2O [cytosol] → ADP [cytosol] + Fe2+ [cytosol] + H+ [cytosol] + phosphate [cytosol]. iron (II) transport via ABC system, encoded by EFKG_RS06720 or WP_002375868.1.
- ATP [cytosol] + Fe3+ [extracellular space] + H2O [cytosol] → ADP [cytosol] + Fe3+ [cytosol] + H+ [cytosol] + phosphate [cytosol]. iron (III) transport via ABC system (EC 3.6.3.30), no gene assigned.
- ATP [cytosol] + Ferrichrome [extracellular space] + H2O [cytosol] → ADP [cytosol] + Ferrichrome [cytosol] + H+ [cytosol] + phosphate [cytosol]. Ferrichrome transport via ABC module, encoded by (EFKG_RS05065 and EFKG_RS05055 and EFKG_RS05070) or (unknown gene and EFKG_RS09605 and unknown genes.
- ATP [cytosol] + Folate [cytosol] + H2O [cytosol] → ADP [cytosol] + Folate [extracellular space] + H+ [cytosol] + phosphate [cytosol]. Folate Transport by ABCa11, encoded by 565649.5.628_25.peg.
- Folate [cytosol] → Folate [extracellular space]. Folate secretion, no gene assigned.
- Formate [extracellular space] + H+ [extracellular space] ⇌ Formate [cytosol] + H+ [cytosol]. formate transport in via proton symport, encoded by EFKG_RS05120 or EFKG_RS15725.
- D-Fructose [extracellular space] + Phosphoenolpyruvate [cytosol] → D-Fructose 1-phosphate [cytosol] + Pyruvate [cytosol]. D-fructose transport via PEP:Pyr PTS, encoded by (EFKG_RS15085 or EFKG_RS15090 or EFKG_RS15080 or EFKG_RS07165) and unknown gene and (EFKG_RS07165 or EFKG_RS15080 or EFKG_RS15090) and (EFKG_RS07165 or EFKG_RS15080 or EFKG_RS15090) and EFKG_RS07135.
- D-Fructose [extracellular space] ⇌ D-Fructose [cytosol]. Transport of D-Fructose via Uniport, no gene assigned.
- galactitol [extracellular space] + Phosphoenolpyruvate [cytosol] → Galactitol 1-phosphate [cytosol] + Pyruvate [cytosol]. Galactitol transport via PEP:Pyr PTS, encoded by unknown gene and EFKG_RS07135 and unknown genes.
- ATP [cytosol] + D-Galactose [extracellular space] + H2O [cytosol] → ADP [cytosol] + D-Galactose [cytosol] + H+ [cytosol] + phosphate [cytosol]. D-galactose transport via ABC system (EC 3.6.3.17), no gene assigned.
- D-Galactose [extracellular space] ⇌ D-Galactose [cytosol]. Galactose Transport (Uniport), no gene assigned.
- D-Glucosamine [extracellular space] + Phosphoenolpyruvate [cytosol] → D-Glucosamine 6-phosphate [cytosol] + Pyruvate [cytosol]. D-glucosamine transport via PEP:Pyr PTS, encoded by EFKG_RS07135 and unknown gene.
- ATP [cytosol] + gamma-butyrobetaine [extracellular space] + H2O [cytosol] → ADP [cytosol] + gamma-butyrobetaine [cytosol] + H+ [cytosol] + phosphate [cytosol]. gbbtn[c] ABC transport, encoded by EFKG_RS10865 and EFKG_RS10870 and EFKG_RS10865.
- D-gluconate [extracellular space] + H+ [extracellular space] ⇌ D-gluconate [cytosol] + H+ [cytosol]. D-gluconate transport via proton symport, reversible, no gene assigned.
- ATP [cytosol] + D-glucose [extracellular space] + H2O [cytosol] → ADP [cytosol] + D-glucose [cytosol] + H+ [cytosol] + phosphate [cytosol]. D-glucose transport via ABC system (EC 3.6.3.17), encoded by (EFKG_RS12445 and EFKG_RS12450 and EFKG_RS12440) or EFKG_RS08185.
- D-glucose [extracellular space] + Phosphoenolpyruvate [cytosol] → D-Glucose 6-phosphate [cytosol] + Pyruvate [cytosol]. D-glucose transport via PEP:Pyr PTS, encoded by (EFKG_RS11650 and unknown genes and EFKG_RS11650 and unknown genes and EFKG_RS07135) or ((EFKG_RS09095 or EFKG_RS08280) and (EFKG_RS08280 or EFKG_RS09095)).
- L-glutamine [extracellular space] + H+ [extracellular space] ⇌ L-glutamine [cytosol] + H+ [cytosol]. L-glutamine reversible transport via proton symport, no gene assigned.
- L-glutamate [extracellular space] + H+ [extracellular space] ⇌ L-glutamate [cytosol] + H+ [cytosol]. L-glutamate transport via proton symport, reversible, encoded by EFKG_RS06305.
- ATP [cytosol] + Glycyl-L-asparagine [extracellular space] + H2O [cytosol] → ADP [cytosol] + Glycyl-L-asparagine [cytosol] + H+ [cytosol] + phosphate [cytosol]. Glycyl-L-asparagine transport via ABC system, encoded by (EFKG_RS04955 or EFKG_RS08060) or (EFKG_RS08050 or EFKG_RS04965) or (EFKG_RS08055 or EFKG_RS04950) or (EFKG_RS07585 or EFKG_RS04970 or EFKG_RS09265 or EFKG_RS05075 or EFKG_RS10485 or EFKG_RS15115 or EFKG_RS13770 or EFKG_RS05265 or EFKG_RS08035 or EFKG_RS17340).
- ATP [cytosol] + Glycyl-L-aspartate [extracellular space] + H2O [cytosol] → ADP [cytosol] + Glycyl-L-aspartate [cytosol] + H+ [cytosol] + phosphate [cytosol]. Glycyl-L-aspartate transport via ABC system, encoded by (EFKG_RS08060 or EFKG_RS04955) or (EFKG_RS08050 or EFKG_RS04965) or (EFKG_RS08055 or EFKG_RS04950) or (EFKG_RS04970 or EFKG_RS09265 or EFKG_RS05075 or EFKG_RS15115 or EFKG_RS10485 or EFKG_RS07585 or EFKG_RS08035 or EFKG_RS17340 or EFKG_RS13770 or EFKG_RS05265).
- ATP [cytosol] + glycine betaine [extracellular space] + H2O [cytosol] → ADP [cytosol] + glycine betaine [cytosol] + H+ [cytosol] + phosphate [cytosol]. Glycine betaine transport via ABC system, encoded by (EFKG_RS10865 and EFKG_RS10870 and EFKG_RS10865) or EFKG_RS06955 or EFKG_RS06960 or EFKG_RS10870.
- ATP [cytosol] + Gly-Cys [extracellular space] + H2O [cytosol] → ADP [cytosol] + Gly-Cys [cytosol] + H+ [cytosol] + phosphate [cytosol]. Gly-Cys ABC transporter, encoded by (EFKG_RS04955 or EFKG_RS08060) or (EFKG_RS08050 or EFKG_RS04965) or (EFKG_RS04950 or EFKG_RS08055) or (EFKG_RS17340 or EFKG_RS08035 or EFKG_RS13770 or EFKG_RS05265 or EFKG_RS09265 or EFKG_RS04970 or EFKG_RS05075 or EFKG_RS10485 or EFKG_RS15115 or EFKG_RS07585).
- Glycerol [cytosol] ⇌ Glycerol [extracellular space]. Glycerol Transport via Channel, encoded by EFKG_RS13285.
- ATP [cytosol] + Glycyl-L-glutamine [extracellular space] + H2O [cytosol] → ADP [cytosol] + Glycyl-L-glutamine [cytosol] + H+ [cytosol] + phosphate [cytosol]. Glycyl-L-glutamine transport via ABC system, encoded by (EFKG_RS04955 or EFKG_RS08060) or (EFKG_RS04965 or EFKG_RS08050) or (EFKG_RS04950 or EFKG_RS08055) or (EFKG_RS07585 or EFKG_RS05075 or EFKG_RS15115 or EFKG_RS10485 or EFKG_RS09265 or EFKG_RS04970 or EFKG_RS05265 or EFKG_RS13770 or EFKG_RS17340 or EFKG_RS08035).
- ATP [cytosol] + Glycyl-L-glutamate [extracellular space] + H2O [cytosol] → ADP [cytosol] + Glycyl-L-glutamate [cytosol] + H+ [cytosol] + phosphate [cytosol]. Glycyl-L-glutamate transport via ABC system, encoded by (EFKG_RS08060 or EFKG_RS04955) or (EFKG_RS04965 or EFKG_RS08050) or (EFKG_RS08055 or EFKG_RS04950) or (EFKG_RS05075 or EFKG_RS10485 or EFKG_RS15115 or EFKG_RS09265 or EFKG_RS04970 or EFKG_RS07585 or EFKG_RS17340 or EFKG_RS08035 or EFKG_RS05265 or EFKG_RS13770).
- Glycylleucine [extracellular space] + H+ [extracellular space] → Glycylleucine [cytosol] + H+ [cytosol]. Transport of Glycylleucine by the Apical Pept1 Amino Acid Transporters, encoded by (EFKG_RS04955 or EFKG_RS08060) or (EFKG_RS08050 or EFKG_RS04965) or (EFKG_RS04950 or EFKG_RS08055) or (EFKG_RS13770 or EFKG_RS05265 or EFKG_RS17340 or EFKG_RS08035 or EFKG_RS07585 or EFKG_RS09265 or EFKG_RS04970 or EFKG_RS10485 or EFKG_RS05075 or EFKG_RS15115).
- ATP [cytosol] + Glycyl-L-methionine [extracellular space] + H2O [cytosol] → ADP [cytosol] + Glycyl-L-methionine [cytosol] + H+ [cytosol] + phosphate [cytosol]. Glycyl-L-methionine transport via ABC system, encoded by (EFKG_RS04955 or EFKG_RS08060) or (EFKG_RS08050 or EFKG_RS04965) or (EFKG_RS04950 or EFKG_RS08055) or (EFKG_RS05265 or EFKG_RS13770 or EFKG_RS17340 or EFKG_RS08035 or EFKG_RS07585 or EFKG_RS05075 or EFKG_RS15115 or EFKG_RS10485 or EFKG_RS09265 or EFKG_RS04970).

Subsystem: Transport, extracellular